One subsystem of Path2Models BMID000000140356, a genome-scale metabolic model of Azospirillum lipoferum (strain 4B): 4 reactions and 10 genes.
The model assigns no subsystems; reactions are grouped by the KEGG pathway of their KEGG reaction, so a group may be only a fragment of its pathway. Arrows are two-way because the pipeline did not curate directions.

1. dTDP-6-deoxy-L-talose:NADP+ 4-oxidoreductase, EC 1.1.1.133, 1.1.1.134
   H(+) + dTDP-4-dehydro-6-deoxy-L-mannose(2-) + NADPH <=> NADP(+) + dTDP-6-deoxy-beta-L-mannose  (intracellular)
   Genes: AZOLI_p60196 or MetaCyc_GJAA_6288_MONOMER

2. dTDP-4-dehydro-6-deoxy-D-glucose 3,5-epimerase, EC 5.1.3.13
   dTDP-4-dehydro-6-deoxy-L-mannose(2-) <=> dTDP-4-dehydro-6-deoxy-alpha-D-glucose  (intracellular)
   Genes: AZOLI_p60081 or AZOLI_p60198 or MetaCyc_GJAA_6188_MONOMER

3. dTDPglucose 4,6-hydro-lyase, EC 4.2.1.46
   H2O + dTDP-4-dehydro-6-deoxy-alpha-D-glucose <=> dTDP-alpha-D-glucose  (intracellular)
   Genes: AZOLI_p60192 or AZOLI_p60197 or MetaCyc_GJAA_6289_MONOMER

4. dTTP:alpha-D-glucose-1-phosphate thymidylyltransferase, EC 2.7.7.24, 2.7.7.33
   H(+) + diphosphate(3-) + dTDP-alpha-D-glucose <=> H(+) + dTTP(3-) + alpha-D-glucose 1-phosphate(2-)  (intracellular)
   Genes: AZOLI_p60195 or MetaCyc_GJAA_6287_MONOMER

Genes: AZOLI_p60196, MetaCyc_GJAA_6288_MONOMER, AZOLI_p60081, AZOLI_p60198, MetaCyc_GJAA_6188_MONOMER, AZOLI_p60192, AZOLI_p60197, MetaCyc_GJAA_6289_MONOMER, AZOLI_p60195, MetaCyc_GJAA_6287_MONOMER

Subsystem: Polyketide sugar unit biosynthesis